Model Exported from COBRA Toolbox (emilpaulitz/PCM): Water-water cycle
Organism: Arabidopsis thaliana
8 reactions and 49 genes.

1. NADH:monodehydroascorbate oxidoreductase (R00095), EC 1.6.5.4
   NADH + H+, proton + 2 Monodehydroascorbate => NAD+ + 2 Ascorbate  (chloroplast)
   Genes: MDAR6
   Rhea 14581, 14582; KEGG R00095; MetaNetX MNXR191863

2. L-ascorbate:hydrogen-peroxide oxidoreductase (R00644), EC 1.11.1.11
   Hydrogen peroxide + Ascorbate => 2 H2O, water + Dehydroascorbate  (chloroplast)
   Genes: TAPX or SAPX
   KEGG R00644; MetaNetX MNXR191907

3. photosystem II (PSII_h), EC 1.10.3.9
   2 H2O, water [chloroplast] + 4 H+, proton [chloroplast] + 4 Photon [chloroplast] + 2 Plastoquinone-9 [chloroplast] => O2, oxygen [chloroplast] + 2 Plastoquinol-9 [chloroplast] + 4 H+, proton [thylakoidLumen]
   Genes: (psbA and psbK and psbI and psbM and psbD and psbC and psbZ and psbJ and psbL and psbF and psbE and psbB and psbT and psbN and psbH and PSBP-1 and NPQ4 and PSBY and PSBR and PSBX and PSBW and PSBTN and PSBO2 and PSBQ-2) or (psbA and psbK and psbI and psbM and psbD and psbC and psbZ and psbJ and psbL and psbF and psbE and psbB and psbT and psbN and psbH and PSBP-1 and NPQ4 and PSBY and PSBR and PSBX and PSBW and PSBTN and PSBO2 and PSBQA) or (psbA and psbK and psbI and psbM and psbD and psbC and psbZ and psbJ and psbL and psbF and psbE and psbB and psbT and psbN and psbH and PSBP-1 and NPQ4 and PSBY and PSBR and PSBX and PSBW and PSBTN and PSBQ-2 and PSBO1) or (psbA and psbK and psbI and psbM and psbD and psbC and psbZ and psbJ and psbL and psbF and psbE and psbB and psbT and psbN and psbH and PSBP-1 and NPQ4 and PSBY and PSBR and PSBX and PSBW and PSBTN and PSBQA and PSBO1)
   KEGG R09503; MetaNetX MNXR112923

4. superoxide:superoxide oxidoreductase (R00275), EC 1.15.1.1
   2 H+, proton + 2 Superoxide <=> O2, oxygen + Hydrogen peroxide  (chloroplast)
   Genes: CSD2 or FSD3
   Rhea 20696, 20697; KEGG R00275; MetaNetX MNXR191196

5. Mehler reaction, oxygen reduction from PSI (O2redPSI_h), EC 1.97.1.12
   O2, oxygen + Reduced ferredoxin => Oxidized ferredoxin + Superoxide  (chloroplast)
   Genes: (psaB and psaA and psaI and psaJ and psaC and PSAD-2 and PSAO and PSAK and PSAF and PSAH2 and PSAG and PSAE-2 and PSI-P and PSAL and PSAN) or (psaB and psaA and psaI and psaJ and psaC and PSAD-2 and PSAO and PSAK and PSAF and PSAG and PSAE-2 and PSI-P and PSAH-1 and PSAL and PSAN) or (psaB and psaA and psaI and psaJ and psaC and PSAD-2 and PSAO and PSAK and PSAF and PSAH2 and PSAG and PSI-P and PSAL and PSAE-1 and PSAN) or (psaB and psaA and psaI and psaJ and psaC and PSAO and PSAK and PSAF and PSAH2 and PSAG and PSAE-2 and PSI-P and PSAD-1 and PSAL and PSAN) or (psaB and psaA and psaI and psaJ and psaC and PSAD-2 and PSAO and PSAK and PSAF and PSAG and PSI-P and PSAH-1 and PSAL and PSAE-1 and PSAN) or (psaB and psaA and psaI and psaJ and psaC and PSAO and PSAK and PSAF and PSAG and PSAE-2 and PSI-P and PSAH-1 and PSAD-1 and PSAL and PSAN) or (psaB and psaA and psaI and psaJ and psaC and PSAO and PSAK and PSAF and PSAH2 and PSAG and PSI-P and PSAD-1 and PSAL and PSAE-1 and PSAN) or (psaB and psaA and psaI and psaJ and psaC and PSAO and PSAK and PSAF and PSAG and PSI-P and PSAH-1 and PSAD-1 and PSAL and PSAE-1 and PSAN)

6. photosystem I (PSI_h), EC 1.97.1.12
   Oxidized ferredoxin + Photon + Reduced plastocyanin => Reduced ferredoxin + Oxidized plastocyanin  (chloroplast)
   Genes: (psaB and psaA and psaI and psaJ and psaC and PSAD-2 and PSAO and PSAK and PSAF and PSAH2 and PSAG and PSAE-2 and PSI-P and PSAL and PSAN) or (psaB and psaA and psaI and psaJ and psaC and PSAD-2 and PSAO and PSAK and PSAF and PSAG and PSAE-2 and PSI-P and PSAH-1 and PSAL and PSAN) or (psaB and psaA and psaI and psaJ and psaC and PSAD-2 and PSAO and PSAK and PSAF and PSAH2 and PSAG and PSI-P and PSAL and PSAE-1 and PSAN) or (psaB and psaA and psaI and psaJ and psaC and PSAO and PSAK and PSAF and PSAH2 and PSAG and PSAE-2 and PSI-P and PSAD-1 and PSAL and PSAN) or (psaB and psaA and psaI and psaJ and psaC and PSAD-2 and PSAO and PSAK and PSAF and PSAG and PSI-P and PSAH-1 and PSAL and PSAE-1 and PSAN) or (psaB and psaA and psaI and psaJ and psaC and PSAO and PSAK and PSAF and PSAG and PSAE-2 and PSI-P and PSAH-1 and PSAD-1 and PSAL and PSAN) or (psaB and psaA and psaI and psaJ and psaC and PSAO and PSAK and PSAF and PSAH2 and PSAG and PSI-P and PSAD-1 and PSAL and PSAE-1 and PSAN) or (psaB and psaA and psaI and psaJ and psaC and PSAO and PSAK and PSAF and PSAG and PSI-P and PSAH-1 and PSAD-1 and PSAL and PSAE-1 and PSAN)
   KEGG R09542; MetaNetX MNXR112961

7. rxn02280 (R03186), EC 1.11.1.11
   2 Monodehydroascorbate <=> Ascorbate + Dehydroascorbate  (chloroplast)
   Genes: TAPX or SAPX
   KEGG R03186; MetaNetX MNXR191896

8. L-ascorbate peroxidase (R09540), EC 1.11.1.11
   Hydrogen peroxide + 2 Ascorbate => 2 H2O, water + 2 Monodehydroascorbate  (chloroplast)
   Genes: TAPX or SAPX
   Rhea 30263, 30264; KEGG R09540; MetaNetX MNXR191867